1206733.4 (emmamglass/ProbioticsAndWomensHealth): Glycerolipid metabolism
Organism: Nocardia niigatensis NBRC 100131
9 reactions and 43 genes.
The model file names no subsystems; reactions are grouped by the subsystem or pathway that their identifiers have in BiGG, VMH, KEGG or MetaCyc, so a group may be only a fragment of its pathway.
Gene identifiers with a prefix, such as mab:MAB_4351, appear to be sequence matches in KEGG and can belong to other species.

- Triglyceride + H2O <-> 1,2-Diacyl-sn-glycerol + Fatty acid + H+ in the cytosol. Triacylglycerol acylhydrolase (EC 3.1.1.3), encoded by mab:MAB_4351 or rha:RHA1_ro04722 or nsr:NS506_04128 or sqz:FQU76_12605 or rop:ROP_64340 or nod:FOH10_19730 or rop:ROP_15770 or nsr:NS506_00317.
- D-Glyceraldehyde + H2O + NAD -> Glycerate + NADH + 2 H+ in the cytosol. D-Glyceraldehyde:Nad+ Oxidoreductase (EC 1.2.1.3), encoded by nsl:BOX37_21990 or cgd:CR3_4330 or nsr:NS506_07308 or nsr:NS506_00422.
- CoA + Triglyceride <-> Acyl-CoA + 1,2-Diacyl-sn-glycerol in the cytosol. Acyl-Coa:1,2-Diacyl-Sn-Glycerol O-Acyltransferase (EC 2.3.1.20), encoded by nsr:NS506_03373 or nsr:NS506_00784 or nsr:NS506_00677 or nsr:NS506_00783 or nsr:NS506_07650 or rhb:NY08_4258 or nsr:NS506_00789 or nsr:NS506_05152 or nod:FOH10_14930 or nsr:NS506_00787 or nsr:NS506_00844 or nsr:NS506_06703 or nsr:NS506_04676 or gta:BCM27_09845 or gom:D7316_03457 or nsr:NS506_00785 or nbr:O3I_000980 or nno:NONO_c01920 or nsr:NS506_00786.
- 1,2-Diacyl-sn-glycerol + H2O <-> Carboxylic acid + Glyceride + H+ in the cytosol. Diacylglycerol Acylhydrolase (EC 3.1.1.3, 3.1.1.79), encoded by mab:MAB_4351 or rha:RHA1_ro04722 or nsr:NS506_04128 or sqz:FQU76_12605 or rop:ROP_64340 or nod:FOH10_19730 or rop:ROP_15770 or nsr:NS506_00317.
- H2O + Glyceride <-> Carboxylic acid + H+ + Glycerol in the cytosol. Monoacylglycerol Acylhydrolase (EC 3.1.1.23, 3.1.1.79), encoded by nsr:NS506_03134 or mrm:A7982_03251 or grc:GI584_01310 or rfa:A3L23_01599.
- ATP + Glycerol <-> ADP + H+ + Glycerol-3-phosphate in the cytosol. ATP:glycerol 3-phosphotransferase (EC 2.7.1.30), encoded by nsr:NS506_07324 or nsr:NS506_07107 or nsr:NS506_07109.
- ATP + 1,2-Diacyl-sn-glycerol <-> 1,2-diacyl-sn-glycerol 3-phosphate + ADP + H+ in the cytosol. ATP:1,2-diacylglycerol 3-phosphotransferase (EC 2.7.1.107), encoded by nsr:NS506_06867 or bro:BRAD285_2554 or bcn:Bcen_1660.
- Diglucosyl-diacylglycerol + Phosphatidylglycerol <-> Glycerophosphoglycoglycerolipid + 1,2-Diacyl-sn-glycerol in the cytosol. Phosphatidylglycerol:Membrane-Derived-Oligosaccharide-D-Glucose Glycerophosphotransferase (EC 2.7.8.20), encoded by orn:DV701_17895.
- 2,3-Di-O-acyl-1-O-(6-O-alpha-D-galactosyl-beta-D-galactosyl)-D- glycerol + H2O <-> MGDG + alpha-D-Galactose in the cytosol. Digalactosyl-diacylglycerol galactohydrolase (EC 3.2.1.22), encoded by msa:Mycsm_05489.